Folate transport and metabolism - Nostoc sp. UHCC 0870
KEGG pathway nosc04981
Organism: Nostoc sp. UHCC 0870 (Prokaryotes > Bacteria > Cyanobacteriota > Nostoc)
The steps and any description are KEGG's general ones. This genome's genes are matched to them by orthology.
Only part of this genome's gene assignments is listed here.
Class: Organismal Systems > Digestive system

[Genes]
  metH (L6494_13670): 5-methyltetrahydrofolate--homocysteine methyltransferase [K00548; EC 2.1.1.13]
